Rpom_05 (C-CoMP-STC/rpom-fba): ['PWY-7185']
Organism: an organism or community that the file does not name
5 reactions.

1. UTP diphosphohydrolase (RXN-12196), EC 3.6.1.15
   UTP + H2O → H+ + phosphate + UDP  (cytosol)

2. UDP diphosphohydrolase (RXN-12197), EC 3.6.1.6
   UDP + H2O → H+ + phosphate + UMP  (cytosol)

3. Uridine 5'-monophosphate phosphohydrolase (RXN-14025), EC 3.1.3.5
   UMP + H2O → phosphate + uridine  (cytosol)

4. CDP diphosphohydrolase (RXN-12198), EC 3.6.1.6
   CDP + H2O → CMP + H+ + phosphate  (cytosol)

5. Cytidine-5'-monophosphate phosphohydrolase (RXN-14026), EC 3.1.3.5, 3.1.3.91
   CMP + H2O → cytidine + phosphate  (cytosol)